# Fatty acid metabolism - Vibrio spartinae
KEGG pathway vsr01212
Organism: Vibrio spartinae (Prokaryotes > Bacteria > other Gammaproteobacteria > Vibrio)
The steps and any description are KEGG's general ones. This genome's genes are matched to them by orthology.
Class: Pathway map

[Fatty acid biosynthesis, elongation (module M00083, complete in this genome)]
Step 1: Acetyl-[acyl-carrier protein] + Malonyl-[acyl-carrier protein] => Acetoacetyl-[acp]. Acetyl-[acyl-carrier protein] + Malonyl-[acyl-carrier protein] <=> Acetoacetyl-[acp] + CO2 + Acyl-carrier protein (R04355, EC 2.3.1.179, 2.3.1.41). Catalysed by 3-oxoacyl-[acyl-carrier-protein] synthase I: fabB (Vspart_02365); 3-oxoacyl-[acyl-carrier-protein] synthase II: fabF_1 (Vspart_00318), fabF_2 (Vspart_00320), pigJB (Vspart_01688), fabF_3 (Vspart_02224), fabF_4 (Vspart_03634).
Step 2: Acetoacetyl-[acp] => (3R)-3-Hydroxybutanoyl-[acyl-carrier protein]. (3R)-3-Hydroxybutanoyl-[acyl-carrier protein] + NADP+ <=> Acetoacetyl-[acp] + NADPH + H+ (R04533, EC 1.1.1.100). Catalysed by 3-oxoacyl-[acyl-carrier protein] reductase: fabG_1 (Vspart_00323), fabG_3 (Vspart_02226).
Step 3: (3R)-3-Hydroxybutanoyl-[acyl-carrier protein] => But-2-enoyl-[acyl-carrier protein]. (3R)-3-Hydroxybutanoyl-[acyl-carrier protein] <=> But-2-enoyl-[acyl-carrier protein] + H2O (R04428, EC 4.2.1.59). Catalysed by 3-hydroxyacyl-[acyl-carrier protein] dehydratase / trans-2-decenoyl-[acyl-carrier protein] isomerase: fabA (Vspart_01669); 3-hydroxyacyl-[acyl-carrier-protein] dehydratase: fabZ (Vspart_02507).
Step 4: But-2-enoyl-[acyl-carrier protein] => Butyryl-[acp]. Butyryl-[acp] + NAD+ <=> But-2-enoyl-[acyl-carrier protein] + NADH + H+ (R04429, EC 1.3.1.9). Catalysed by enoyl-[acyl-carrier protein] reductase / trans-2-enoyl-CoA reductase (NAD+): Vspart_01477, Vspart_03840.
Step 5: Butyryl-[acp] + Malonyl-[acyl-carrier protein] => 3-Oxohexanoyl-[acp]. Butyryl-[acp] + Malonyl-[acyl-carrier protein] <=> 3-Oxohexanoyl-[acp] + CO2 + Acyl-carrier protein (R04952, EC 2.3.1.179, 2.3.1.41). Catalysed by 3-oxoacyl-[acyl-carrier-protein] synthase I: fabB; 3-oxoacyl-[acyl-carrier-protein] synthase II: fabF_1, fabF_2, pigJB, fabF_3, fabF_4.
Step 6: 3-Oxohexanoyl-[acp] => (3R)-3-Hydroxyhexanoyl-[acyl-carrier protein]. (3R)-3-Hydroxyhexanoyl-[acyl-carrier protein] + NADP+ <=> 3-Oxohexanoyl-[acp] + NADPH + H+ (R04953, EC 1.1.1.100). Catalysed by 3-oxoacyl-[acyl-carrier protein] reductase: fabG_1, fabG_3.
Step 7: (3R)-3-Hydroxyhexanoyl-[acyl-carrier protein] => trans-Hex-2-enoyl-[acp]. (3R)-3-Hydroxyhexanoyl-[acyl-carrier protein] <=> trans-Hex-2-enoyl-[acp] + H2O (R04954, EC 4.2.1.59). Catalysed by 3-hydroxyacyl-[acyl-carrier protein] dehydratase / trans-2-decenoyl-[acyl-carrier protein] isomerase: fabA; 3-hydroxyacyl-[acyl-carrier-protein] dehydratase: fabZ.
Step 8: trans-Hex-2-enoyl-[acp] => Hexanoyl-[acp]. Hexanoyl-[acp] + NAD+ <=> trans-Hex-2-enoyl-[acp] + NADH + H+ (R04955, EC 1.3.1.9). Catalysed by enoyl-[acyl-carrier protein] reductase / trans-2-enoyl-CoA reductase (NAD+): Vspart_01477, Vspart_03840.
Step 9: Hexanoyl-[acp] + Malonyl-[acyl-carrier protein] => 3-Oxooctanoyl-[acp]. Hexanoyl-[acp] + Malonyl-[acyl-carrier protein] <=> 3-Oxooctanoyl-[acp] + CO2 + Acyl-carrier protein (R04957, EC 2.3.1.179, 2.3.1.41). Catalysed by 3-oxoacyl-[acyl-carrier-protein] synthase I: fabB; 3-oxoacyl-[acyl-carrier-protein] synthase II: fabF_1, fabF_2, pigJB, fabF_3, fabF_4.
Step 10: 3-Oxooctanoyl-[acp] => (3R)-3-Hydroxyoctanoyl-[acyl-carrier protein]. (3R)-3-Hydroxyoctanoyl-[acyl-carrier protein] + NADP+ <=> 3-Oxooctanoyl-[acp] + NADPH + H+ (R04536, EC 1.1.1.100). Catalysed by 3-oxoacyl-[acyl-carrier protein] reductase: fabG_1, fabG_3.
Step 11: (3R)-3-Hydroxyoctanoyl-[acyl-carrier protein] => trans-Oct-2-enoyl-[acp]. (3R)-3-Hydroxyoctanoyl-[acyl-carrier protein] <=> trans-Oct-2-enoyl-[acp] + H2O (R04537, EC 4.2.1.59). Catalysed by 3-hydroxyacyl-[acyl-carrier protein] dehydratase / trans-2-decenoyl-[acyl-carrier protein] isomerase: fabA; 3-hydroxyacyl-[acyl-carrier-protein] dehydratase: fabZ.
Step 12: trans-Oct-2-enoyl-[acp] => Octanoyl-[acp]. Octanoyl-[acp] + NAD+ <=> trans-Oct-2-enoyl-[acp] + NADH + H+ (R04958, EC 1.3.1.9). Catalysed by enoyl-[acyl-carrier protein] reductase / trans-2-enoyl-CoA reductase (NAD+): Vspart_01477, Vspart_03840.
Step 13: Octanoyl-[acp] + Malonyl-[acyl-carrier protein] => 3-Oxodecanoyl-[acp]. Octanoyl-[acp] + Malonyl-[acyl-carrier protein] <=> 3-Oxodecanoyl-[acp] + CO2 + Acyl-carrier protein (R04960, EC 2.3.1.179, 2.3.1.41). Catalysed by 3-oxoacyl-[acyl-carrier-protein] synthase I: fabB; 3-oxoacyl-[acyl-carrier-protein] synthase II: fabF_1, fabF_2, pigJB, fabF_3, fabF_4.
Step 14: 3-Oxodecanoyl-[acp] => (3R)-3-Hydroxydecanoyl-[acyl-carrier protein]. (3R)-3-Hydroxydecanoyl-[acyl-carrier protein] + NADP+ <=> 3-Oxodecanoyl-[acp] + NADPH (R04534, EC 1.1.1.100). Catalysed by 3-oxoacyl-[acyl-carrier protein] reductase: fabG_1, fabG_3.
Step 15: (3R)-3-Hydroxydecanoyl-[acyl-carrier protein] => trans-Dec-2-enoyl-[acp]. (3R)-3-Hydroxydecanoyl-[acyl-carrier protein] <=> trans-Dec-2-enoyl-[acp] + H2O (R04535, EC 4.2.1.59). Catalysed by 3-hydroxyacyl-[acyl-carrier protein] dehydratase / trans-2-decenoyl-[acyl-carrier protein] isomerase: fabA; 3-hydroxyacyl-[acyl-carrier-protein] dehydratase: fabZ.
Step 16: trans-Dec-2-enoyl-[acp] => Decanoyl-[acp]. Decanoyl-[acp] + NAD+ <=> trans-Dec-2-enoyl-[acp] + NADH + H+ (R04961, EC 1.3.1.9). Catalysed by enoyl-[acyl-carrier protein] reductase / trans-2-enoyl-CoA reductase (NAD+): Vspart_01477, Vspart_03840.
Step 17: Decanoyl-[acp] + Malonyl-[acyl-carrier protein] => 3-Oxododecanoyl-[acp]. Decanoyl-[acp] + Malonyl-[acyl-carrier protein] <=> 3-Oxododecanoyl-[acp] + CO2 + Acyl-carrier protein (R04963, EC 2.3.1.179, 2.3.1.41). Catalysed by 3-oxoacyl-[acyl-carrier-protein] synthase I: fabB; 3-oxoacyl-[acyl-carrier-protein] synthase II: fabF_1, fabF_2, pigJB, fabF_3, fabF_4.
Step 18: 3-Oxododecanoyl-[acp] => (3R)-3-Hydroxydodecanoyl-[acyl-carrier protein]. (3R)-3-Hydroxydodecanoyl-[acyl-carrier protein] + NADP+ <=> 3-Oxododecanoyl-[acp] + NADPH + H+ (R04964, EC 1.1.1.100). Catalysed by 3-oxoacyl-[acyl-carrier protein] reductase: fabG_1, fabG_3.
Step 19: (3R)-3-Hydroxydodecanoyl-[acyl-carrier protein] => trans-Dodec-2-enoyl-[acp]. (3R)-3-Hydroxydodecanoyl-[acyl-carrier protein] <=> trans-Dodec-2-enoyl-[acp] + H2O (R04965, EC 4.2.1.59). Catalysed by 3-hydroxyacyl-[acyl-carrier protein] dehydratase / trans-2-decenoyl-[acyl-carrier protein] isomerase: fabA; 3-hydroxyacyl-[acyl-carrier-protein] dehydratase: fabZ.
Step 20: trans-Dodec-2-enoyl-[acp] => Dodecanoyl-[acyl-carrier protein]. Dodecanoyl-[acyl-carrier protein] + NAD+ <=> trans-Dodec-2-enoyl-[acp] + NADH + H+ (R04724, EC 1.3.1.9). Catalysed by enoyl-[acyl-carrier protein] reductase / trans-2-enoyl-CoA reductase (NAD+): Vspart_01477, Vspart_03840.
Step 21: Dodecanoyl-[acyl-carrier protein] + Malonyl-[acyl-carrier protein] => 3-Oxotetradecanoyl-[acp]. Dodecanoyl-[acyl-carrier protein] + Malonyl-[acyl-carrier protein] <=> 3-Oxotetradecanoyl-[acp] + CO2 + Acyl-carrier protein (R04726, EC 2.3.1.179, 2.3.1.41). Catalysed by 3-oxoacyl-[acyl-carrier-protein] synthase I: fabB; 3-oxoacyl-[acyl-carrier-protein] synthase II: fabF_1, fabF_2, pigJB, fabF_3, fabF_4.
Step 22: 3-Oxotetradecanoyl-[acp] => (3R)-3-Hydroxytetradecanoyl-[acyl-carrier protein]. (3R)-3-Hydroxytetradecanoyl-[acyl-carrier protein] + NADP+ <=> 3-Oxotetradecanoyl-[acp] + NADPH + H+ (R04566, EC 1.1.1.100). Catalysed by 3-oxoacyl-[acyl-carrier protein] reductase: fabG_1, fabG_3.
Step 23: (3R)-3-Hydroxytetradecanoyl-[acyl-carrier protein] => trans-Tetradec-2-enoyl-[acp]. (3R)-3-Hydroxytetradecanoyl-[acyl-carrier protein] <=> trans-Tetradec-2-enoyl-[acp] + H2O (R04568, EC 4.2.1.59). Catalysed by 3-hydroxyacyl-[acyl-carrier protein] dehydratase / trans-2-decenoyl-[acyl-carrier protein] isomerase: fabA; 3-hydroxyacyl-[acyl-carrier-protein] dehydratase: fabZ.
Step 24: trans-Tetradec-2-enoyl-[acp] => Tetradecanoyl-[acp]. Tetradecanoyl-[acp] + NAD+ <=> trans-Tetradec-2-enoyl-[acp] + NADH + H+ (R04966, EC 1.3.1.9). Catalysed by enoyl-[acyl-carrier protein] reductase / trans-2-enoyl-CoA reductase (NAD+): Vspart_01477, Vspart_03840.
Step 25: Tetradecanoyl-[acp] + Malonyl-[acyl-carrier protein] => 3-Oxohexadecanoyl-[acp]. Tetradecanoyl-[acp] + Malonyl-[acyl-carrier protein] <=> 3-Oxohexadecanoyl-[acp] + CO2 + Acyl-carrier protein (R04968, EC 2.3.1.179, 2.3.1.41). Catalysed by 3-oxoacyl-[acyl-carrier-protein] synthase I: fabB; 3-oxoacyl-[acyl-carrier-protein] synthase II: fabF_1, fabF_2, pigJB, fabF_3, fabF_4.
Step 26: 3-Oxohexadecanoyl-[acp] => (3R)-3-Hydroxypalmitoyl-[acyl-carrier protein]. (3R)-3-Hydroxypalmitoyl-[acyl-carrier protein] + NADP+ <=> 3-Oxohexadecanoyl-[acp] + NADPH + H+ (R04543, EC 1.1.1.100). Catalysed by 3-oxoacyl-[acyl-carrier protein] reductase: fabG_1, fabG_3.
Step 27: (3R)-3-Hydroxypalmitoyl-[acyl-carrier protein] => trans-Hexadec-2-enoyl-[acp]. (3R)-3-Hydroxypalmitoyl-[acyl-carrier protein] <=> trans-Hexadec-2-enoyl-[acp] + H2O (R04544, EC 4.2.1.59). Catalysed by 3-hydroxyacyl-[acyl-carrier protein] dehydratase / trans-2-decenoyl-[acyl-carrier protein] isomerase: fabA; 3-hydroxyacyl-[acyl-carrier-protein] dehydratase: fabZ.
Step 28: trans-Hexadec-2-enoyl-[acp] => Hexadecanoyl-[acp]. Hexadecanoyl-[acp] + NAD+ <=> trans-Hexadec-2-enoyl-[acp] + NADH + H+ (R04969, EC 1.3.1.9). Catalysed by enoyl-[acyl-carrier protein] reductase / trans-2-enoyl-CoA reductase (NAD+): Vspart_01477, Vspart_03840.

[beta-Oxidation (module M00087, complete in this genome)]
Step 1: Palmitoyl-CoA => trans-Hexadec-2-enoyl-CoA. Palmitoyl-CoA + FAD <=> trans-Hexadec-2-enoyl-CoA + FADH2 (R01279, EC 1.3.8.7, 1.3.99.-). Catalysed by acyl-CoA dehydrogenase: mmgC_1 (Vspart_02273), mmgC_2 (Vspart_02277); acyl-CoA dehydrogenase: fadE (Vspart_02491).
Step 2: trans-Hexadec-2-enoyl-CoA <=> (S)-3-Hydroxyhexadecanoyl-CoA. (S)-3-Hydroxyhexadecanoyl-CoA <=> trans-Hexadec-2-enoyl-CoA + H2O (R04738, EC 4.2.1.17). Catalysed by 3-hydroxyacyl-CoA dehydrogenase / enoyl-CoA hydratase / 3-hydroxybutyryl-CoA epimerase: fadJ (Vspart_01061); 3-hydroxyacyl-CoA dehydrogenase / enoyl-CoA hydratase / 3-hydroxybutyryl-CoA epimerase / enoyl-CoA isomerase: fadB (Vspart_03422).
Step 3: (S)-3-Hydroxyhexadecanoyl-CoA <=> 3-Oxopalmitoyl-CoA. (S)-3-Hydroxyhexadecanoyl-CoA + NAD+ <=> 3-Oxopalmitoyl-CoA + NADH + H+ (R04737, EC 1.1.1.35). Catalysed by 3-hydroxyacyl-CoA dehydrogenase / enoyl-CoA hydratase / 3-hydroxybutyryl-CoA epimerase: fadJ; 3-hydroxyacyl-CoA dehydrogenase / enoyl-CoA hydratase / 3-hydroxybutyryl-CoA epimerase / enoyl-CoA isomerase: fadB.
Step 4: 3-Oxopalmitoyl-CoA <=> Tetradecanoyl-CoA + Acetyl-CoA. Tetradecanoyl-CoA + Acetyl-CoA <=> CoA + 3-Oxopalmitoyl-CoA (R03991, EC 2.3.1.16). Catalysed by acetyl-CoA acyltransferase: fadI (Vspart_01060), fadA (Vspart_03423).
Step 5: Tetradecanoyl-CoA => trans-Tetradec-2-enoyl-CoA. Tetradecanoyl-CoA + FAD <=> trans-Tetradec-2-enoyl-CoA + FADH2 (R03990, EC 1.3.8.7, 1.3.99.-). Catalysed by acyl-CoA dehydrogenase: mmgC_1, mmgC_2; acyl-CoA dehydrogenase: fadE.
Step 6: trans-Tetradec-2-enoyl-CoA <=> (S)-3-Hydroxytetradecanoyl-CoA. (S)-3-Hydroxytetradecanoyl-CoA <=> trans-Tetradec-2-enoyl-CoA + H2O (R04740, EC 4.2.1.17). Catalysed by 3-hydroxyacyl-CoA dehydrogenase / enoyl-CoA hydratase / 3-hydroxybutyryl-CoA epimerase: fadJ; 3-hydroxyacyl-CoA dehydrogenase / enoyl-CoA hydratase / 3-hydroxybutyryl-CoA epimerase / enoyl-CoA isomerase: fadB.
Step 7: (S)-3-Hydroxytetradecanoyl-CoA <=> 3-Oxotetradecanoyl-CoA. (S)-3-Hydroxytetradecanoyl-CoA + NAD+ <=> 3-Oxotetradecanoyl-CoA + NADH (R04739, EC 1.1.1.35). Catalysed by 3-hydroxyacyl-CoA dehydrogenase / enoyl-CoA hydratase / 3-hydroxybutyryl-CoA epimerase: fadJ; 3-hydroxyacyl-CoA dehydrogenase / enoyl-CoA hydratase / 3-hydroxybutyryl-CoA epimerase / enoyl-CoA isomerase: fadB.
Step 8: 3-Oxotetradecanoyl-CoA <=> Lauroyl-CoA + Acetyl-CoA. Lauroyl-CoA + Acetyl-CoA <=> CoA + 3-Oxotetradecanoyl-CoA (R03858, EC 2.3.1.16). Catalysed by acetyl-CoA acyltransferase: fadI, fadA.
Step 9: Lauroyl-CoA => 2-trans-Dodecenoyl-CoA. Lauroyl-CoA + FAD <=> 2-trans-Dodecenoyl-CoA + FADH2 (R03857, EC 1.3.8.7, 1.3.99.-). Catalysed by acyl-CoA dehydrogenase: mmgC_1, mmgC_2; acyl-CoA dehydrogenase: fadE.
Step 10: 2-trans-Dodecenoyl-CoA <=> (S)-3-Hydroxydodecanoyl-CoA. (S)-3-Hydroxydodecanoyl-CoA <=> 2-trans-Dodecenoyl-CoA + H2O (R04170, EC 4.2.1.17). Catalysed by 3-hydroxyacyl-CoA dehydrogenase / enoyl-CoA hydratase / 3-hydroxybutyryl-CoA epimerase: fadJ; 3-hydroxyacyl-CoA dehydrogenase / enoyl-CoA hydratase / 3-hydroxybutyryl-CoA epimerase / enoyl-CoA isomerase: fadB.
Step 11: (S)-3-Hydroxydodecanoyl-CoA <=> 3-Oxododecanoyl-CoA. (S)-3-Hydroxydodecanoyl-CoA + NAD+ <=> 3-Oxododecanoyl-CoA + NADH + H+ (R04741, EC 1.1.1.35). Catalysed by 3-hydroxyacyl-CoA dehydrogenase / enoyl-CoA hydratase / 3-hydroxybutyryl-CoA epimerase: fadJ; 3-hydroxyacyl-CoA dehydrogenase / enoyl-CoA hydratase / 3-hydroxybutyryl-CoA epimerase / enoyl-CoA isomerase: fadB.
Step 12: 3-Oxododecanoyl-CoA <=> Decanoyl-CoA + Acetyl-CoA. Decanoyl-CoA + Acetyl-CoA <=> CoA + 3-Oxododecanoyl-CoA (R04742, EC 2.3.1.16). Catalysed by acetyl-CoA acyltransferase: fadI, fadA.
Step 13: Decanoyl-CoA => trans-Dec-2-enoyl-CoA. Decanoyl-CoA + FAD <=> trans-Dec-2-enoyl-CoA + FADH2 (R04754, EC 1.3.8.7, 1.3.99.-). Catalysed by acyl-CoA dehydrogenase: mmgC_1, mmgC_2; acyl-CoA dehydrogenase: fadE.
Step 14: trans-Dec-2-enoyl-CoA <=> (S)-Hydroxydecanoyl-CoA. (S)-Hydroxydecanoyl-CoA <=> trans-Dec-2-enoyl-CoA + H2O (R04744, EC 4.2.1.17). Catalysed by 3-hydroxyacyl-CoA dehydrogenase / enoyl-CoA hydratase / 3-hydroxybutyryl-CoA epimerase: fadJ; 3-hydroxyacyl-CoA dehydrogenase / enoyl-CoA hydratase / 3-hydroxybutyryl-CoA epimerase / enoyl-CoA isomerase: fadB.
Step 15: (S)-Hydroxydecanoyl-CoA <=> 3-Oxodecanoyl-CoA. Reaction R04743. No gene is listed for this step.
Step 16: 3-Oxodecanoyl-CoA <=> Octanoyl-CoA + Acetyl-CoA. Octanoyl-CoA + Acetyl-CoA <=> CoA + 3-Oxodecanoyl-CoA (R03778, EC 2.3.1.16). Catalysed by acetyl-CoA acyltransferase: fadI, fadA.
Step 17: Octanoyl-CoA => trans-Oct-2-enoyl-CoA. Octanoyl-CoA + FAD <=> trans-Oct-2-enoyl-CoA + FADH2 (R03777, EC 1.3.8.7, 1.3.99.-). Catalysed by acyl-CoA dehydrogenase: mmgC_1, mmgC_2; acyl-CoA dehydrogenase: fadE.
Step 18: trans-Oct-2-enoyl-CoA <=> (S)-3-Hydroxyoctanoyl-CoA. (S)-3-Hydroxyoctanoyl-CoA <=> trans-Oct-2-enoyl-CoA + H2O (R04746, EC 4.2.1.17). Catalysed by 3-hydroxyacyl-CoA dehydrogenase / enoyl-CoA hydratase / 3-hydroxybutyryl-CoA epimerase: fadJ; 3-hydroxyacyl-CoA dehydrogenase / enoyl-CoA hydratase / 3-hydroxybutyryl-CoA epimerase / enoyl-CoA isomerase: fadB.
Step 19: (S)-3-Hydroxyoctanoyl-CoA <=> 3-Oxooctanoyl-CoA. (S)-3-Hydroxyoctanoyl-CoA + NAD+ <=> 3-Oxooctanoyl-CoA + NADH + H+ (R04745, EC 1.1.1.35). Catalysed by 3-hydroxyacyl-CoA dehydrogenase / enoyl-CoA hydratase / 3-hydroxybutyryl-CoA epimerase: fadJ; 3-hydroxyacyl-CoA dehydrogenase / enoyl-CoA hydratase / 3-hydroxybutyryl-CoA epimerase / enoyl-CoA isomerase: fadB.
Step 20: 3-Oxooctanoyl-CoA <=> Hexanoyl-CoA + Acetyl-CoA. Hexanoyl-CoA + Acetyl-CoA <=> CoA + 3-Oxooctanoyl-CoA (R04747, EC 2.3.1.16). Catalysed by acetyl-CoA acyltransferase: fadI, fadA.
Step 21: Hexanoyl-CoA => trans-Hex-2-enoyl-CoA. Hexanoyl-CoA + FAD <=> trans-Hex-2-enoyl-CoA + FADH2 (R04751, EC 1.3.8.7, 1.3.99.-). Catalysed by acyl-CoA dehydrogenase: mmgC_1, mmgC_2; acyl-CoA dehydrogenase: fadE.
Step 22: trans-Hex-2-enoyl-CoA <=> (S)-Hydroxyhexanoyl-CoA. (S)-Hydroxyhexanoyl-CoA <=> trans-Hex-2-enoyl-CoA + H2O (R04749, EC 4.2.1.17). Catalysed by 3-hydroxyacyl-CoA dehydrogenase / enoyl-CoA hydratase / 3-hydroxybutyryl-CoA epimerase: fadJ; 3-hydroxyacyl-CoA dehydrogenase / enoyl-CoA hydratase / 3-hydroxybutyryl-CoA epimerase / enoyl-CoA isomerase: fadB.
Step 23: (S)-Hydroxyhexanoyl-CoA <=> 3-Oxohexanoyl-CoA. (S)-Hydroxyhexanoyl-CoA + NAD+ <=> 3-Oxohexanoyl-CoA + NADH + H+ (R04748, EC 1.1.1.35). Catalysed by 3-hydroxyacyl-CoA dehydrogenase / enoyl-CoA hydratase / 3-hydroxybutyryl-CoA epimerase: fadJ; 3-hydroxyacyl-CoA dehydrogenase / enoyl-CoA hydratase / 3-hydroxybutyryl-CoA epimerase / enoyl-CoA isomerase: fadB.
Step 24: 3-Oxohexanoyl-CoA <=> Butanoyl-CoA + Acetyl-CoA. Acetyl-CoA + Butanoyl-CoA <=> CoA + 3-Oxohexanoyl-CoA (R01177, EC 2.3.1.16, 2.3.1.9). Catalysed by acetyl-CoA C-acetyltransferase: thlA (Vspart_03886); acetyl-CoA acyltransferase: fadI, fadA.
Step 25: Butanoyl-CoA <=> Crotonoyl-CoA. Butanoyl-CoA + FAD <=> FADH2 + Crotonoyl-CoA (R01175, EC 1.3.8.7, 1.3.99.-). Catalysed by acyl-CoA dehydrogenase: mmgC_1, mmgC_2; acyl-CoA dehydrogenase: fadE.
Step 26: Crotonoyl-CoA <=> (S)-3-Hydroxybutanoyl-CoA. (S)-3-Hydroxybutanoyl-CoA <=> Crotonoyl-CoA + H2O (R03026, EC 4.2.1.17). Catalysed by 3-hydroxyacyl-CoA dehydrogenase / enoyl-CoA hydratase / 3-hydroxybutyryl-CoA epimerase: fadJ; 3-hydroxyacyl-CoA dehydrogenase / enoyl-CoA hydratase / 3-hydroxybutyryl-CoA epimerase / enoyl-CoA isomerase: fadB.
Step 27: (S)-3-Hydroxybutanoyl-CoA <=> Acetoacetyl-CoA. (S)-3-Hydroxybutanoyl-CoA + NAD+ <=> Acetoacetyl-CoA + NADH + H+ (R01975, EC 1.1.1.35). Catalysed by 3-hydroxyacyl-CoA dehydrogenase / enoyl-CoA hydratase / 3-hydroxybutyryl-CoA epimerase: fadJ; 3-hydroxyacyl-CoA dehydrogenase / enoyl-CoA hydratase / 3-hydroxybutyryl-CoA epimerase / enoyl-CoA isomerase: fadB.
Step 28: Acetoacetyl-CoA <=> Acetyl-CoA. 2 Acetyl-CoA <=> CoA + Acetoacetyl-CoA (R00238, EC 2.3.1.16, 2.3.1.9). Catalysed by acetyl-CoA C-acetyltransferase: thlA; acetyl-CoA acyltransferase: fadI, fadA.

[Fatty acid biosynthesis, initiation (module M00082, complete in this genome)]
Step 1: Acetyl-CoA => Malonyl-CoA. ATP + Acetyl-CoA + HCO3- <=> ADP + Orthophosphate + Malonyl-CoA (R00742, EC 6.4.1.2). Catalysed by acetyl-CoA carboxylase, biotin carboxylase subunit: accC (Vspart_03135); acetyl-CoA carboxylase carboxyl transferase subunit alpha: accA (Vspart_02502); acetyl-CoA carboxylase carboxyl transferase subunit beta: accD (Vspart_01000); acetyl-CoA carboxylase biotin carboxyl carrier protein: accB_1 (Vspart_03134), accB_2 (Vspart_04482).
Step 2: Malonyl-CoA => Malonyl-[acyl-carrier protein]. Malonyl-CoA + Acyl-carrier protein <=> CoA + Malonyl-[acyl-carrier protein] (R01626, EC 2.3.1.39). Catalysed by [acyl-carrier-protein] S-malonyltransferase: fabD (Vspart_02227).
Step 3: From the substrate of step 1: Acetyl-CoA => Acetyl-[acyl-carrier protein]. Reaction R01624. No gene is listed for this step.
Step 4: Acetyl-[acyl-carrier protein] + Malonyl-[acyl-carrier protein] => Acetoacetyl-[acp]. Reaction R04355 (fabB, fabF_1, fabF_2, pigJB, fabF_3, fabF_4), as in step 1 of module M00083.
- Alternative to steps 3-4: Acetyl-CoA + Malonyl-[acyl-carrier protein] => Acetoacetyl-[acp]. Acetyl-CoA + Malonyl-[acyl-carrier protein] <=> Acetoacetyl-[acp] + CoA + CO2 (R10707, EC 2.3.1.180). Catalysed by 3-oxoacyl-[acyl-carrier-protein] synthase III: fabH_1 (Vspart_02034), fabH_2 (Vspart_02228), Vspart_02271, Vspart_02274, Vspart_02282.

[Further reactions]
- Hexadecanoic acid => Palmitoyl-CoA. ATP + Hexadecanoic acid + CoA <=> AMP + Palmitoyl-CoA + Diphosphate (R01280, EC 6.2.1.3). Catalysed by long-chain-fatty-acid---CoA ligase: fadD (Vspart_01229), Vspart_02576.
- Hexadecanoyl-[acp] => 3-Oxostearoyl-[acp]. Hexadecanoyl-[acp] + Malonyl-[acyl-carrier protein] <=> 3-Oxostearoyl-[acp] + Acyl-carrier protein + CO2 (R07762, EC 2.3.1.179, 2.3.1.41). Catalysed by 3-oxoacyl-[acyl-carrier-protein] synthase I: fabB; 3-oxoacyl-[acyl-carrier-protein] synthase II: fabF_1, fabF_2, pigJB, fabF_3, fabF_4.
- 3-Oxostearoyl-[acp] => (3R)-3-Hydroxyoctadecanoyl-[acyl-carrier protein]. 3-Oxostearoyl-[acp] + NADPH + H+ <=> (3R)-3-Hydroxyoctadecanoyl-[acyl-carrier protein] + NADP+ (R07763, EC 1.1.1.100). Catalysed by 3-oxoacyl-[acyl-carrier protein] reductase: fabG_1, fabG_3.
- (3R)-3-Hydroxyoctadecanoyl-[acyl-carrier protein] => (2E)-Octadecenoyl-[acp]. (3R)-3-Hydroxyoctadecanoyl-[acyl-carrier protein] <=> (2E)-Octadecenoyl-[acp] + H2O (R07764, EC 2.3.1.-, 4.2.1.-). Catalysed by 3-hydroxyacyl-[acyl-carrier-protein] dehydratase: fabZ.

[Modules complete in this genome]
- beta-Oxidation, acyl-CoA synthesis (M00086)
- Fatty acid biosynthesis, initiation (M00082)
- Fatty acid biosynthesis, elongation (M00083)
- beta-Oxidation (M00087)
